Aromatic Compound degradation in an organism or community that the file does not name
Subsystem of SRR9274987.asm1 (Gibbons-Lab/2021_microbiome_course_data), a genome-scale metabolic model of an organism or community that the file does not name. It holds 4 reactions and 2 genes.
The model file names no subsystems; reactions are grouped by the subsystem or pathway that their identifiers have in BiGG, VMH, KEGG or MetaCyc, so a group may be only a fragment of its pathway.

1. Benzyl alcohol dehydrogenase (BZALDH), EC 1.1.1.1, 1.1.1.21, 1.1.1.90
   Benzyl alcohol + NAD+ <-> Benzaldehyde + H+ + NADH  (cytosol)
   Genes: k141_82_28

2. 2-[hydroxy(phenyl)methyl]-succinyl-CoA dehydrogenase (HMPSCD)
   (Hydroxymethylphenyl)succinyl-CoA + NAD+ <-> H+ + NADH + O-Succinylbenzoyl-CoA  (cytosol)
   Genes: k141_57_39

3. Benzoylsuccinyl-CoA thiolase (BSCT)
   CoA + 4 H+ + O-Succinylbenzoyl-CoA <-> Benzoyl-CoA + Succinyl-CoA  (cytosol)

4. Succinyl:benzoate CoA transferase (SUCBZT1)
   Benzoate + 4 H+ + Succinyl-CoA <-> Benzoyl-CoA + Succinate  (cytosol)

Genes: k141_82_28, k141_57_39